Nucleotide sugar metabolism in Escherichia coli MS 78 1
Subsystem of AGORA2 Escherichia coli MS 78 1, a genome-scale metabolic model of Escherichia coli MS 78 1, version 2.01. It holds 6 reactions and 12 genes.

1. GTP:alpha-D-glucose-1-phosphate guanylyltransferase (AGPGT)
   D-Glucose 1-phosphate + GTP + H+ => GDP-glucose + Diphosphate  (cytosol)
   Genes: WP_000030755.1 or HMPREF9535_RS15185 or HMPREF9535_RS14465 or WP_000011589.1

2. CDP-3,6-dideoxy-D-glucose 2-epimerase (DDOGE)
   CDP-3,6-dideoxy-D-glucose <=> CDP-3,6-dideoxy-D-mannose  (cytosol)
   Genes: HMPREF9535_RS19675

3. ADP:glucose-1-phosphate adenylyltransferase (G1PAT)
   ADP + D-Glucose 1-phosphate + H+ <=> ADP alpha-D-glucoside(2-) + phosphate  (cytosol)
   Genes: WP_001090383.1

4. Glucose-1-Phosphate Thymidylyltransferase (G1PTT), EC 2.7.7.24
   dTTP + D-Glucose 1-phosphate + H+ => dTDP-glucose(2-) + Diphosphate  (cytosol)
   Genes: HMPREF9535_RS19660 or HMPREF9535_RS00150

5. DTDPglucose 4, 6-Dehydratase (TDPGDH), EC 4.2.1.46
   dTDP-glucose(2-) => dTDP-4-dehydro-6-deoxy-alpha-D-glucose(2-) + H2O  (cytosol)
   Genes: WP_001226587.1 or HMPREF9535_RS19665

6. ATP:D-ribose-5-phosphate 1-phosphotransferase (R5PPT)
   ATP + alpha-D-Ribose 5-phosphate <=> ADP + H+ + D-Ribose 1,5-bisphosphate  (cytosol)
   Genes: WP_000068079.1 or HMPREF9535_RS13570

Genes: WP_000030755.1, HMPREF9535_RS15185, HMPREF9535_RS14465, WP_000011589.1, HMPREF9535_RS19675, WP_001090383.1, HMPREF9535_RS19660, HMPREF9535_RS00150, WP_000068079.1, HMPREF9535_RS13570, WP_001226587.1, HMPREF9535_RS19665